One subsystem of AGORA2 Campylobacter jejuni subsp jejuni LMG 23211, a genome-scale metabolic model of Campylobacter jejuni subsp jejuni LMG 23211, version 2.01: 137 reactions and 36 genes.

1. S-adenosylhomocysteine nucleosidase, EC 3.2.2.9
   S-Adenosyl-L-homocysteine + H2O -> Adenine + S-Ribosyl-L-homocysteine  (cytosol)

2. 14-methyl-hexa-decanoyl-ACP[acyl-carrier-protein] transferase, EC 2.3.1.180
   14-methyl-hexa-decanoyl-ACP + CoA <-> acyl carrier protein + fa12coa,Anteiso-C17:0 CoA Anteisoheptadecanoyl-CoA  (cytosol)
   Genes: WP_004316605.1 or CJE96_RS05550

3. 2-methylbutanoyl-CoA[acyl-carrier-protein] transferase, EC 2.3.1.180
   2-methylbutanoyl-CoA(4-) + acyl carrier protein <-> 2-methylbutanoyl-ACP,2-methylbutyryl-ACP + CoA  (cytosol)
   Genes: CJE96_RS05550 or WP_004316605.1

4. 12-methyl-tetra-decanoyl-ACP[acyl-carrier-protein] transferase, EC 2.3.1.180
   12-methyl-tetra-decanoyl-ACP + CoA <-> acyl carrier protein + fa4coa,Anteiso-C15:0 CoA Anteisopentadecanoyl-CoA  (cytosol)
   Genes: CJE96_RS05550 or WP_004316605.1

5. 2-methylpropionyl-CoA[acyl-carrier-protein] transferase, EC 2.3.1.180
   acyl carrier protein + isobutyryl-CoA(4-) <-> 2-methylpropionyl-ACP,isobutyryl-ACP + CoA  (cytosol)
   Genes: CJE96_RS05550 or WP_004316605.1

6. 14-methyl-pentadecanoyl-ACP[acyl-carrier-protein] transferase, EC 2.3.1.180
   14-methyl-pentadecanoyl-ACP + CoA <-> acyl carrier protein + fa6coa,Iso-C16:0 CoA Isohexadecanoyl-CoA  (cytosol)
   Genes: CJE96_RS05550 or WP_004316605.1

7. 15-methyl-hexa-decanoyl-ACP[acyl-carrier-protein] transferase, EC 2.3.1.180
   15-methyl-hexa-decanoyl-ACP + CoA <-> acyl carrier protein + fa11coa, Iso-C17:0 CoA Isoheptadecanoyl-CoA  (cytosol)
   Genes: WP_004316605.1 or CJE96_RS05550

8. 13-methyl-tetra-decanoyl-ACP[acyl-carrier-protein] transferase, EC 2.3.1.180
   13-methyl-tetra-decanoyl-ACP + CoA <-> acyl carrier protein + fa3coa,Iso-C15:0 CoA Isopentadecanoyl-CoA  (cytosol)
   Genes: CJE96_RS05550 or WP_004316605.1

9. 12-methyl-tridecanoyl-ACP[acyl-carrier-protein] transferase, EC 2.3.1.180
   12-methyl-tridecanoyl-ACP + CoA <-> acyl carrier protein + fa1coa,Iso-C14:0 CoA Isotetradecanoyl-CoA  (cytosol)
   Genes: CJE96_RS05550 or WP_004316605.1

10. 3-methylbutanoyl-CoA[acyl-carrier-protein] transferase, EC 2.3.1.180
   acyl carrier protein + Isovaleryl-CoA <-> 3-methylbutanoyl-ACP,isovaleryl-ACP + CoA  (cytosol)
   Genes: CJE96_RS05550 or WP_004316605.1

11. Malonyl CoAacyl carrier protein S malonyltransferase
   acyl carrier protein + Malonyl-CoA -> CoA + Malonyl-[acyl-carrier protein]  (cytosol)
   Genes: WP_004316605.1 or CJE96_RS05550

12. hexadecanoyl-ACP[acyl-carrier-protein] transferase, EC 2.3.1.180
   CoA + Palmitoyl-ACP (n-C16:0ACP) <-> acyl carrier protein + Palmitoyl-CoA (n-C16:0CoA)  (cytosol)
   Genes: CJE96_RS05550 or WP_004316605.1

13. stearyl-ACP[acyl-carrier-protein] transferase, EC 2.3.1.180
   CoA + Octadecanoyl-ACP (n-C18:0ACP) <-> acyl carrier protein + Stearoyl-CoA (n-C18:0CoA)  (cytosol)
   Genes: WP_004316605.1 or CJE96_RS05550

14. tetradecanoyl-ACP[acyl-carrier-protein] transferase, EC 2.3.1.180
   CoA + Myristoyl-ACP (n-C14:0ACP) <-> acyl carrier protein + Tetradecanoyl-CoA (n-C14:0CoA)  (cytosol)
   Genes: WP_004316605.1 or CJE96_RS05550

15. myristoyl-1-acylglycerol-3-phosphate O-acyltransferase, EC 2.3.1.51
   1-tetradecanoyl-sn-glycerol 3-phosphate + Tetradecanoyl-CoA (n-C14:0CoA) -> CoA + 1,2-ditetradecanoyl-sn-glycerol 3-phosphate  (cytosol)
   Genes: WP_002882469.1 or CJE96_RS07120

16. CDP-diacylglycerol synthetase (n-C14:0), EC 2.7.7.41
   CTP + H+ + 1,2-ditetradecanoyl-sn-glycerol 3-phosphate -> CDP-1,2-ditetradecanoylglycerol + Diphosphate  (cytosol)
   Genes: WP_004316937.1 or CJE96_RS00785

17. Phosphatidylglycerol synthase (n-C14:0), EC 2.7.8.5
   CDP-1,2-ditetradecanoylglycerol + Glycerol 3-phosphate -> CMP + H+ + Phosphatidylglycerophosphate (ditetradecanoyl, n-C14:0)  (cytosol)
   Genes: WP_002936675.1 or CJE96_RS06820

18. phosphatidylglycerol phosphate phosphatase (n-C14:0), EC 3.1.3.27
   H2O + Phosphatidylglycerophosphate (ditetradecanoyl, n-C14:0) -> Phosphatidylglycerol (ditetradecanoyl, n-C14:0) + phosphate  (cytosol)
   Genes: CJE96_RS03050 or WP_002880242.1

19. Phosphatidylserine syntase (n-C14:0), EC 2.7.8.8
   CDP-1,2-ditetradecanoylglycerol + L-serine -> CMP + H+ + phosphatidylserine (ditetradecanoyl, n-C14:0)  (cytosol)
   Genes: CJE96_RS04815 or WP_002859122.1

20. Phosphatidylserine decarboxylase (n-C14:0), EC 4.1.1.65
   H+ + phosphatidylserine (ditetradecanoyl, n-C14:0) -> CO2 + phosphatidylethanolamine (ditetradecanoyl, n-C14:0)  (cytosol)
   Genes: CJE96_RS03990 or WP_002868953.1 or WP_002937664.1

21. stearoyl-1-acylglycerol-3-phosphate O-acyltransferase, EC 2.3.1.51
   1-octadecanoyl-sn-glycerol 3-phosphate + Stearoyl-CoA (n-C18:0CoA) -> CoA + 1,2-dioctadecanoyl-sn-glycerol 3-phosphate  (cytosol)
   Genes: WP_002882469.1 or CJE96_RS07120

22. CDP-diacylglycerol synthetase (n-C18:0), EC 2.7.7.41
   CTP + H+ + 1,2-dioctadecanoyl-sn-glycerol 3-phosphate -> CDP-1,2-dioctadecanoylglycerol + Diphosphate  (cytosol)
   Genes: WP_004316937.1 or CJE96_RS00785

23. Phosphatidylglycerol synthase (n-C18:0), EC 2.7.8.5
   CDP-1,2-dioctadecanoylglycerol + Glycerol 3-phosphate -> CMP + H+ + Phosphatidylglycerophosphate (dioctadecanoyl, n-C18:0)  (cytosol)
   Genes: CJE96_RS06820 or WP_002936675.1

24. phosphatidylglycerol phosphate phosphatase (n-C18:0), EC 3.1.3.27
   H2O + Phosphatidylglycerophosphate (dioctadecanoyl, n-C18:0) -> Phosphatidylglycerol (dioctadecanoyl, n-C18:0) + phosphate  (cytosol)
   Genes: WP_002880242.1 or CJE96_RS03050

25. stearoyl-cardiolipin synthase, EC 2.7.8.-
   2 Phosphatidylglycerol (dioctadecanoyl, n-C18:0) <-> cardiolipin (tetraoctadecanoyl, n-C18:0) + Glycerol  (cytosol)

26. anteisoheptadecanoyl-cardiolipin synthase, EC 2.7.8.-
   2 Phosphatidylglycerol (14-methyl-hexadecanoyl, anteiso-C17) <-> cardiolipin (14-methyl-hexadecanoyl, anteiso-C17) + Glycerol  (cytosol)

27. isoheptadecanoyl-cardiolipin synthase, EC 2.7.8.-
   2 Phosphatidylglycerol (15-methyl-hexadecanoyl, iso-C17) <-> cardiolipin (15-methyl-hexadecanoyl, iso-C17) + Glycerol  (cytosol)

28. Phosphatidylserine syntase (n-C18:0), EC 2.7.8.8
   CDP-1,2-dioctadecanoylglycerol + L-serine -> CMP + H+ + phosphatidylserine (dioctadecanoyl, n-C18:0)  (cytosol)
   Genes: CJE96_RS04815 or WP_002859122.1

29. Phosphatidylserine decarboxylase (n-C18:0), EC 4.1.1.65
   H+ + phosphatidylserine (dioctadecanoyl, n-C18:0) -> CO2 + phosphatidylethanolamine (dioctadecanoyl, n-C18:0)  (cytosol)
   Genes: WP_002937664.1 or CJE96_RS03990 or WP_002868953.1

30. palmitoyl-1-acylglycerol-3-phosphate O-acyltransferase, EC 2.3.1.51
   1-hexadecanoyl-sn-glycerol 3-phosphate + Palmitoyl-CoA (n-C16:0CoA) -> CoA + 1,2-dihexadecanoyl-sn-glycerol 3-phosphate  (cytosol)
   Genes: WP_002882469.1 or CJE96_RS07120

31. CDP-diacylglycerol synthetase (n-C16:0), EC 2.7.7.41
   CTP + H+ + 1,2-dihexadecanoyl-sn-glycerol 3-phosphate -> CDP-1,2-dihexadecanoylglycerol + Diphosphate  (cytosol)
   Genes: WP_004316937.1 or CJE96_RS00785

32. Phosphatidylglycerol synthase (n-C16:0), EC 2.7.8.5
   CDP-1,2-dihexadecanoylglycerol + Glycerol 3-phosphate -> CMP + H+ + Phosphatidylglycerophosphate (dihexadecanoyl, n-C16:0)  (cytosol)
   Genes: WP_002936675.1 or CJE96_RS06820

33. phosphatidylglycerol phosphate phosphatase (n-C16:0), EC 3.1.3.27
   H2O + Phosphatidylglycerophosphate (dihexadecanoyl, n-C16:0) -> Phosphatidylglycerol (dihexadecanoyl, n-C16:0) + phosphate  (cytosol)
   Genes: CJE96_RS03050 or WP_002880242.1

34. Phosphatidylserine syntase (n-C16:0), EC 2.7.8.8
   CDP-1,2-dihexadecanoylglycerol + L-serine -> CMP + H+ + phosphatidylserine (dihexadecanoyl, n-C16:0)  (cytosol)
   Genes: WP_002859122.1 or CJE96_RS04815

35. Phosphatidylserine decarboxylase (n-C16:0), EC 4.1.1.65
   H+ + phosphatidylserine (dihexadecanoyl, n-C16:0) -> CO2 + phosphatidylethanolamine (dihexadecanoyl, n-C16:0)  (cytosol)
   Genes: WP_002868953.1 or CJE96_RS03990 or WP_002937664.1

36. isotetradecanoyl-1-acylglycerol-3-phosphate O-acyltransferase, EC 2.3.1.51
   1-isotetradecanoyl-sn-glycerol 3-phosphate (12-methyl-tridecanoyl, iso-C14) + fa1coa,Iso-C14:0 CoA Isotetradecanoyl-CoA -> CoA + H+ + 1,2-diisotetradecanoyl-sn-glycerol 3-phosphate (12-methyl-tridecanoyl, iso-C14)  (cytosol)
   Genes: CJE96_RS07120 or WP_002882469.1

37. isotetradecanoyl-phosphatidate cytidylyltransferase, EC 2.7.7.41
   CTP + H+ + 1,2-diisotetradecanoyl-sn-glycerol 3-phosphate (12-methyl-tridecanoyl, iso-C14) -> CDP-1,2-diisotetradecanoylglycerol (12-methyl-tridecanoyl, iso-C14) + Diphosphate  (cytosol)
   Genes: WP_004316937.1 or CJE96_RS00785

38. isotetradecanoyl-CDPdiacylglycerolsn-glycerol-3-phosphate 3-phosphatidyltransferase, EC 2.7.8.5
   CDP-1,2-diisotetradecanoylglycerol (12-methyl-tridecanoyl, iso-C14) + Glycerol 3-phosphate -> CMP + H+ + Phosphatidylglycerophosphate (12-methyltridecanoyl, iso-C14)  (cytosol)
   Genes: CJE96_RS06820 or WP_002936675.1

39. isotetradecanoyl-Phosphatidylglycerophosphate phosphohydrolase, EC 3.1.3.27
   H2O + Phosphatidylglycerophosphate (12-methyltridecanoyl, iso-C14) -> Phosphatidylglycerol (12-methyltridecanoyl, iso-C14) + phosphate  (cytosol)
   Genes: WP_002880242.1 or CJE96_RS03050

40. isotetradecanoyl-CDPdiacylglycerol-serine O-phosphatidyltransferase, EC 2.7.8.8
   CDP-1,2-diisotetradecanoylglycerol (12-methyl-tridecanoyl, iso-C14) + L-serine -> CMP + H+ + Phosphatidylserine (12-methyl-tridecanoyl, iso-C14)  (cytosol)
   Genes: CJE96_RS04815 or WP_002859122.1

41. isotetradecanoyl-phosphatidylserine decarboxylase, EC 4.1.1.65
   H+ + Phosphatidylserine (12-methyl-tridecanoyl, iso-C14) -> CO2 + Phosphatidylethanolamine (12-methyl-tridecanoyl, iso-C14)  (cytosol)
   Genes: CJE96_RS03990 or WP_002868953.1 or WP_002937664.1

42. isotetradecanoyl-glycerol-3-phosphate O-acyltransferase, EC 2.3.1.15
   Glycerol 3-phosphate + H+ + fa1coa,Iso-C14:0 CoA Isotetradecanoyl-CoA -> 1-isotetradecanoyl-sn-glycerol 3-phosphate (12-methyl-tridecanoyl, iso-C14) + CoA  (cytosol)
   Genes: WP_002860289.1 or (CJE96_RS05915 and CJE96_RS06070)

43. isopentadecanoyl-1-acylglycerol-3-phosphate O-acyltransferase, EC 2.3.1.51
   1-isopentadecanoyl-sn-glycerol 3-phosphate (13-methyl-tetradecanoyl, iso-C15) + fa3coa,Iso-C15:0 CoA Isopentadecanoyl-CoA -> CoA + H+ + 1,2-diisopentadecanoyl-sn-glycerol 3-phosphate (13-methyl-tetradecanoyl, iso-C15)  (cytosol)
   Genes: CJE96_RS07120 or WP_002882469.1

44. isopentadecanoyl-phosphatidate cytidylyltransferase, EC 2.7.7.41
   CTP + H+ + 1,2-diisopentadecanoyl-sn-glycerol 3-phosphate (13-methyl-tetradecanoyl, iso-C15) -> CDP-1,2-diisopentadecanoylglycerol (13-methyl-tetradecanoyl, iso-C15) + Diphosphate  (cytosol)
   Genes: WP_004316937.1 or CJE96_RS00785

45. isopentadecanoyl-CDPdiacylglycerolsn-glycerol-3-phosphate 3-phosphatidyltransferase, EC 2.7.8.5
   CDP-1,2-diisopentadecanoylglycerol (13-methyl-tetradecanoyl, iso-C15) + Glycerol 3-phosphate -> CMP + H+ + Phosphatidylglycerophosphate (13-methyltetradecanoyl, iso-C15)  (cytosol)
   Genes: CJE96_RS06820 or WP_002936675.1

46. isopentadecanoyl-Phosphatidylglycerophosphate phosphohydrolase, EC 3.1.3.27
   H2O + Phosphatidylglycerophosphate (13-methyltetradecanoyl, iso-C15) -> Phosphatidylglycerol (13-methyltetradecanoyl, iso-C15) + phosphate  (cytosol)
   Genes: WP_002880242.1 or CJE96_RS03050

47. isopentadecanoyl-CDPdiacylglycerol-serine O-phosphatidyltransferase, EC 2.7.8.8
   CDP-1,2-diisopentadecanoylglycerol (13-methyl-tetradecanoyl, iso-C15) + L-serine -> CMP + H+ + Phosphatidylserine (13-methyl-tetradecanoyl, iso-C15)  (cytosol)
   Genes: WP_002859122.1 or CJE96_RS04815

48. isopentadecanoyl-phosphatidylserine decarboxylase, EC 4.1.1.65
   H+ + Phosphatidylserine (13-methyl-tetradecanoyl, iso-C15) -> CO2 + Phosphatidylethanolamine (13-methyl-tetradecanoyl, iso-C15)  (cytosol)
   Genes: WP_002868953.1 or CJE96_RS03990 or WP_002937664.1

49. isopentadecanoyl-glycerol-3-phosphate O-acyltransferase, EC 2.3.1.15
   Glycerol 3-phosphate + H+ + fa3coa,Iso-C15:0 CoA Isopentadecanoyl-CoA -> 1-isopentadecanoyl-sn-glycerol 3-phosphate (13-methyl-tetradecanoyl, iso-C15) + CoA  (cytosol)
   Genes: WP_002860289.1 or (CJE96_RS06070 and CJE96_RS05915)

50. isoheptadecanoyl-1-acylglycerol-3-phosphate O-acyltransferase, EC 2.3.1.51
   1-isoheptadecanoyl-sn-glycerol 3-phosphate (15-methyl-hexadecanoyl, iso-C17) + fa11coa, Iso-C17:0 CoA Isoheptadecanoyl-CoA -> CoA + 1,2-diisoheptadecanoyl-sn-glycerol 3-phosphate (15-methyl-hexadecanoyl, iso-C17)  (cytosol)
   Genes: WP_002882469.1 or CJE96_RS07120

51. isoheptadecanoyl-phosphatidate cytidylyltransferase, EC 2.7.7.41
   CTP + H+ + 1,2-diisoheptadecanoyl-sn-glycerol 3-phosphate (15-methyl-hexadecanoyl, iso-C17) -> CDP-1,2-diisoheptadecanoylglycerol (15-methyl-hexadecanoyl, iso-C17) + Diphosphate  (cytosol)
   Genes: CJE96_RS00785 or WP_004316937.1

52. isoheptadecanoyl-CDPdiacylglycerolsn-glycerol-3-phosphate 3-phosphatidyltransferase, EC 2.7.8.5
   CDP-1,2-diisoheptadecanoylglycerol (15-methyl-hexadecanoyl, iso-C17) + Glycerol 3-phosphate -> CMP + H+ + Phosphatidylglycerophosphate (15-methyl-hexadecanoyl, iso-C17)  (cytosol)
   Genes: WP_002936675.1 or CJE96_RS06820

53. isoheptadecanoyl-Phosphatidylglycerophosphate phosphohydrolase, EC 3.1.3.27
   H2O + Phosphatidylglycerophosphate (15-methyl-hexadecanoyl, iso-C17) -> Phosphatidylglycerol (15-methyl-hexadecanoyl, iso-C17) + phosphate  (cytosol)
   Genes: WP_002880242.1 or CJE96_RS03050

54. isoheptadecanoyl-CDPdiacylglycerol-serine O-phosphatidyltransferase, EC 2.7.8.8
   CDP-1,2-diisoheptadecanoylglycerol (15-methyl-hexadecanoyl, iso-C17) + L-serine -> CMP + H+ + Phosphatidylserine (15-methyl-hexadecanoyl, iso-C17)  (cytosol)
   Genes: CJE96_RS04815 or WP_002859122.1

55. isoheptadecanoyl-phosphatidylserine decarboxylase, EC 4.1.1.65
   H+ + Phosphatidylserine (15-methyl-hexadecanoyl, iso-C17) -> CO2 + Phosphatidylethanolamine (15-methyl-hexadecanoyl, iso-C17)  (cytosol)
   Genes: CJE96_RS03990 or WP_002868953.1 or WP_002937664.1

56. isoheptadecanoyl-glycerol-3-phosphate O-acyltransferase, EC 2.3.1.15
   Glycerol 3-phosphate + fa11coa, Iso-C17:0 CoA Isoheptadecanoyl-CoA -> 1-isoheptadecanoyl-sn-glycerol 3-phosphate (15-methyl-hexadecanoyl, iso-C17) + CoA  (cytosol)
   Genes: WP_002860289.1 or (CJE96_RS06070 and CJE96_RS05915)

57. isohexadecanoyl-1-acylglycerol-3-phosphate O-acyltransferase, EC 2.3.1.51
   1-isohexadecanoyl-sn-glycerol 3-phosphate (14-methyl-pentadecanoyl, iso-C16) + fa6coa,Iso-C16:0 CoA Isohexadecanoyl-CoA -> CoA + H+ + 1,2-diisohexadecanoyl-sn-glycerol 3-phosphate (14-methyl-pentadecanoyl, iso-C16)  (cytosol)
   Genes: WP_002882469.1 or CJE96_RS07120

58. isohexadecanoyl-phosphatidate cytidylyltransferase, EC 2.7.7.41
   CTP + H+ + 1,2-diisohexadecanoyl-sn-glycerol 3-phosphate (14-methyl-pentadecanoyl, iso-C16) -> CDP-1,2-diisohexadecanoylglycerol (14-methyl-pentadecanoyl, iso-C16) + Diphosphate  (cytosol)
   Genes: WP_004316937.1 or CJE96_RS00785

59. isohexadecanoyl-CDPdiacylglycerolsn-glycerol-3-phosphate 3-phosphatidyltransferase, EC 2.7.8.5
   CDP-1,2-diisohexadecanoylglycerol (14-methyl-pentadecanoyl, iso-C16) + Glycerol 3-phosphate -> CMP + H+ + Phosphatidylglycerophosphate (14-methylpentadecanoyl, iso-C16)  (cytosol)
   Genes: WP_002936675.1 or CJE96_RS06820

60. isohexadecanoyl-Phosphatidylglycerophosphate phosphohydrolase, EC 3.1.3.27
   H2O + Phosphatidylglycerophosphate (14-methylpentadecanoyl, iso-C16) -> Phosphatidylglycerol (14-methylpentadecanoyl, iso-C16) + phosphate  (cytosol)
   Genes: CJE96_RS03050 or WP_002880242.1

61. isohexadecanoyl-CDPdiacylglycerol-serine O-phosphatidyltransferase, EC 2.7.8.8
   CDP-1,2-diisohexadecanoylglycerol (14-methyl-pentadecanoyl, iso-C16) + L-serine -> CMP + H+ + Phosphatidylserine (14-methyl-pentadecanoyl, iso-C16)  (cytosol)
   Genes: CJE96_RS04815 or WP_002859122.1

62. isohexadecanoyl-phosphatidylserine decarboxylase, EC 4.1.1.65
   H+ + Phosphatidylserine (14-methyl-pentadecanoyl, iso-C16) -> CO2 + Phosphatidylethanolamine (14-methyl-pentadecanoyl, iso-C16)  (cytosol)
   Genes: WP_002868953.1 or CJE96_RS03990 or WP_002937664.1

63. isohexadecanoyl-glycerol-3-phosphate O-acyltransferase, EC 2.3.1.15
   Glycerol 3-phosphate + H+ + fa6coa,Iso-C16:0 CoA Isohexadecanoyl-CoA -> 1-isohexadecanoyl-sn-glycerol 3-phosphate (14-methyl-pentadecanoyl, iso-C16) + CoA  (cytosol)
   Genes: WP_002860289.1 or (CJE96_RS06070 and CJE96_RS05915)

64. anteisopentadecanoyl-1-acylglycerol-3-phosphate O-acyltransferase, EC 2.3.1.51
   1-anteisopentadecanoyl-sn-glycerol 3-phosphate (12-methyl-tetradecanoyl, anteiso-C15) + fa4coa,Anteiso-C15:0 CoA Anteisopentadecanoyl-CoA -> CoA + H+ + 1,2-dianteisopentadecanoyl-sn-glycerol 3-phosphate (12-methyl-tetradecanoyl, anteiso-C15)  (cytosol)
   Genes: WP_002882469.1 or CJE96_RS07120

65. anteisopentadecanoyl-phosphatidate cytidylyltransferase, EC 2.7.7.41
   CTP + H+ + 1,2-dianteisopentadecanoyl-sn-glycerol 3-phosphate (12-methyl-tetradecanoyl, anteiso-C15) -> CDP-1,2-dianteisopentadecanoylglycerol (12-methyl-tetradecanoyl, anteiso-C15) + Diphosphate  (cytosol)
   Genes: CJE96_RS00785 or WP_004316937.1

66. anteisopentadecanoyl-CDPdiacylglycerolsn-glycerol-3-phosphate 3-phosphatidyltransferase, EC 2.7.8.5
   CDP-1,2-dianteisopentadecanoylglycerol (12-methyl-tetradecanoyl, anteiso-C15) + Glycerol 3-phosphate -> CMP + H+ + Phosphatidylglycerophosphate (12-methyl-tetradecanoyl, anteiso-C15)  (cytosol)
   Genes: CJE96_RS06820 or WP_002936675.1

67. anteisopentadecanoyl-Phosphatidylglycerophosphate phosphohydrolase, EC 3.1.3.27
   H2O + Phosphatidylglycerophosphate (12-methyl-tetradecanoyl, anteiso-C15) -> Phosphatidylglycerol (12-methyl-tetradecanoyl, anteiso-C15) + phosphate  (cytosol)
   Genes: CJE96_RS03050 or WP_002880242.1

68. anteisopentadecanoyl-CDPdiacylglycerol-serine O-phosphatidyltransferase, EC 2.7.8.8
   CDP-1,2-dianteisopentadecanoylglycerol (12-methyl-tetradecanoyl, anteiso-C15) + L-serine -> CMP + H+ + Phosphatidylserine (12-methyl-tetradecanoyl, anteiso-C15)  (cytosol)
   Genes: CJE96_RS04815 or WP_002859122.1

69. anteisopentadecanoyl-phosphatidylserine decarboxylase, EC 4.1.1.65
   H+ + Phosphatidylserine (12-methyl-tetradecanoyl, anteiso-C15) -> CO2 + Phosphatidylethanolamine (12-methyl-tetradecanoyl, anteiso-C15)  (cytosol)
   Genes: WP_002868953.1 or CJE96_RS03990 or WP_002937664.1

70. anteisopentadecanoyl-glycerol-3-phosphate O-acyltransferase, EC 2.3.1.15
   fa4coa,Anteiso-C15:0 CoA Anteisopentadecanoyl-CoA + Glycerol 3-phosphate + H+ -> 1-anteisopentadecanoyl-sn-glycerol 3-phosphate (12-methyl-tetradecanoyl, anteiso-C15) + CoA  (cytosol)
   Genes: WP_002860289.1 or (CJE96_RS06070 and CJE96_RS05915)

71. anteisoheptadecanoyl-1-acylglycerol-3-phosphate O-acyltransferase, EC 2.3.1.51
   1-anteisoheptadecanoyl-sn-glycerol 3-phosphate (14-methyl-hexadecanoyl, anteiso-C17) + fa12coa,Anteiso-C17:0 CoA Anteisoheptadecanoyl-CoA -> CoA + 1,2-dianteisoheptadecanoyl-sn-glycerol 3-phosphate (14-methyl-hexadecanoyl, anteiso-C17)  (cytosol)
   Genes: WP_002882469.1 or CJE96_RS07120

72. anteisoheptadecanoyl-phosphatidate cytidylyltransferase, EC 2.7.7.41
   CTP + H+ + 1,2-dianteisoheptadecanoyl-sn-glycerol 3-phosphate (14-methyl-hexadecanoyl, anteiso-C17) -> CDP-1,2-dianteisoheptadecanoylglycerol (14-methyl-hexadecanoyl, anteiso-C17) + Diphosphate  (cytosol)
   Genes: WP_004316937.1 or CJE96_RS00785

73. anteisoheptadecanoyl-CDPdiacylglycerolsn-glycerol-3-phosphate 3-phosphatidyltransferase, EC 2.7.8.5
   CDP-1,2-dianteisoheptadecanoylglycerol (14-methyl-hexadecanoyl, anteiso-C17) + Glycerol 3-phosphate -> CMP + H+ + Phosphatidylglycerophosphate (14-methyl-hexadecanoyl, anteiso-C17)  (cytosol)
   Genes: CJE96_RS06820 or WP_002936675.1

74. anteisoheptadecanoyl-Phosphatidylglycerophosphate phosphohydrolase, EC 3.1.3.27
   H2O + Phosphatidylglycerophosphate (14-methyl-hexadecanoyl, anteiso-C17) -> Phosphatidylglycerol (14-methyl-hexadecanoyl, anteiso-C17) + phosphate  (cytosol)
   Genes: WP_002880242.1 or CJE96_RS03050

75. anteisoheptadecanoyl-CDPdiacylglycerol-serine O-phosphatidyltransferase, EC 2.7.8.8
   CDP-1,2-dianteisoheptadecanoylglycerol (14-methyl-hexadecanoyl, anteiso-C17) + L-serine -> CMP + H+ + Phosphatidylserine (14-methyl-hexadecanoyl, anteiso-C17)  (cytosol)
   Genes: CJE96_RS04815 or WP_002859122.1

76. anteisoheptadecanoyl-phosphatidylserine decarboxylase, EC 4.1.1.65
   H+ + Phosphatidylserine (14-methyl-hexadecanoyl, anteiso-C17) -> CO2 + Phosphatidylethanolamine (14-methyl-hexadecanoyl, anteiso-C17)  (cytosol)
   Genes: CJE96_RS03990 or WP_002868953.1 or WP_002937664.1

77. anteisoheptadecanoyl-glycerol-3-phosphate O-acyltransferase, EC 2.3.1.15
   fa12coa,Anteiso-C17:0 CoA Anteisoheptadecanoyl-CoA + Glycerol 3-phosphate -> 1-anteisoheptadecanoyl-sn-glycerol 3-phosphate (14-methyl-hexadecanoyl, anteiso-C17) + CoA  (cytosol)
   Genes: WP_002860289.1 or (CJE96_RS05915 and CJE96_RS06070)

78. N-Acyl-L-amino-acid amidohydrolase
   N-Acyl-L-amino acid + H2O <-> R total + H+ + L-2-Amino acid  (cytosol)
   Genes: WP_002936635.1

79. 6-carboxyhexanoate-CoA ligase, EC 6.2.1.14
   ATP + CoA + Pimelate -> AMP + Pimeloyl-CoA + Diphosphate  (cytosol)

80. Choline dehydrogenase (NADP)
   Choline + NADP+ <-> betaine aldehyde + H+ + NADPH  (cytosol)
   Genes: WP_002938815.1 or CJE96_RS06430

81. diacylglycerol kinase (n-C12:0), EC 2.7.1.107
   1,2-Diacyl-sn-glycerol (didodecanoyl, n-C12:0) + ATP -> ADP + H+ + 1,2-didodecanoyl-sn-glycerol 3-phosphate  (cytosol)
   Genes: WP_002938787.1 or CJE96_RS00445

82. CDP-diacylglycerol synthetase (n-C12:0), EC 2.7.7.41
   CTP + H+ + 1,2-didodecanoyl-sn-glycerol 3-phosphate -> CDP-1,2-didodecanoylglycerol + Diphosphate  (cytosol)
   Genes: WP_004316937.1 or CJE96_RS00785

83. Phosphatidylglycerol synthase (n-C12:0), EC 2.7.8.5
   CDP-1,2-didodecanoylglycerol + Glycerol 3-phosphate -> CMP + H+ + Phosphatidylglycerophosphate (didodecanoyl, n-C12:0)  (cytosol)
   Genes: CJE96_RS06820 or WP_002936675.1

84. phosphatidylglycerol phosphate phosphatase (n-C14:0), EC 3.1.3.27
   H2O + Phosphatidylglycerophosphate (didodecanoyl, n-C12:0) -> Phosphatidylglycerol (didodecanoyl, n-C12:0) + phosphate  (cytosol)
   Genes: CJE96_RS03050 or WP_002880242.1

85. Phosphatidylserine syntase (n-C12:0), EC 2.7.8.8
   CDP-1,2-didodecanoylglycerol + L-serine -> CMP + H+ + phosphatidylserine (didodecanoyl, n-C12:0)  (cytosol)
   Genes: CJE96_RS04815 or WP_002859122.1

86. Phosphatidylserine decarboxylase (n-C12:0), EC 4.1.1.65
   H+ + phosphatidylserine (didodecanoyl, n-C12:0) -> CO2 + phosphatidylethanolamine (didodecanoyl, n-C12:0)  (cytosol)
   Genes: CJE96_RS03990 or WP_002868953.1 or WP_002937664.1

87. diacylglycerol kinase (n-C14:0), EC 2.7.1.107
   1,2-Diacyl-sn-glycerol (ditetradecanoyl, n-C14:0) + ATP -> ADP + H+ + 1,2-ditetradecanoyl-sn-glycerol 3-phosphate  (cytosol)
   Genes: CJE96_RS00445 or WP_002938787.1

88. diacylglycerol kinase (n-C14:1), EC 2.7.1.107
   1,2-Diacyl-sn-glycerol (ditetradec-7-enoyl, n-C14:1) + ATP -> ADP + H+ + 1,2-ditetradec-7-enoyl-sn-glycerol 3-phosphate  (cytosol)
   Genes: WP_002938787.1 or CJE96_RS00445

89. CDP-diacylglycerol synthetase (n-C14:1), EC 2.7.7.41
   CTP + H+ + 1,2-ditetradec-7-enoyl-sn-glycerol 3-phosphate -> CDP-1,2-ditetradec-7-enoylglycerol + Diphosphate  (cytosol)
   Genes: CJE96_RS00785 or WP_004316937.1

90. Phosphatidylglycerol synthase (n-C14:1), EC 2.7.8.5
   CDP-1,2-ditetradec-7-enoylglycerol + Glycerol 3-phosphate -> CMP + H+ + Phosphatidylglycerophosphate (ditetradec-7-enoyl, n-C14:1)  (cytosol)
   Genes: CJE96_RS06820 or WP_002936675.1

91. phosphatidylglycerol phosphate phosphatase (n-C14:1), EC 3.1.3.27
   H2O + Phosphatidylglycerophosphate (ditetradec-7-enoyl, n-C14:1) -> Phosphatidylglycerol (ditetradec-7-enoyl, n-C14:1) + phosphate  (cytosol)
   Genes: WP_002880242.1 or CJE96_RS03050

92. Phosphatidylserine syntase (n-C14:1), EC 2.7.8.8
   CDP-1,2-ditetradec-7-enoylglycerol + L-serine -> CMP + H+ + phosphatidylserine (ditetradec-7-enoyl, n-C14:1)  (cytosol)
   Genes: WP_002859122.1 or CJE96_RS04815

93. Phosphatidylserine decarboxylase (n-C14:1), EC 4.1.1.65
   H+ + phosphatidylserine (ditetradec-7-enoyl, n-C14:1) -> CO2 + phosphatidylethanolamine (ditetradec-7-enoyl, n-C14:1)  (cytosol)
   Genes: WP_002937664.1 or CJE96_RS03990 or WP_002868953.1

94. diacylglycerol kinase (n-C16:0), EC 2.7.1.107
   1,2-Diacyl-sn-glycerol (dihexadecanoyl, n-C16:0) + ATP -> ADP + H+ + 1,2-dihexadecanoyl-sn-glycerol 3-phosphate  (cytosol)
   Genes: WP_002938787.1 or CJE96_RS00445

95. diacylglycerol kinase (n-C16:1), EC 2.7.1.107
   1,2-Diacyl-sn-glycerol (dihexadec-9-enoyl, n-C16:1) + ATP -> ADP + H+ + 1,2-dihexadec-9-enoyl-sn-glycerol 3-phosphate  (cytosol)
   Genes: CJE96_RS00445 or WP_002938787.1

96. CDP-diacylglycerol synthetase (n-C16:1), EC 2.7.7.41
   CTP + H+ + 1,2-dihexadec-9-enoyl-sn-glycerol 3-phosphate -> CDP-1,2-dihexadec-9-enoylglycerol + Diphosphate  (cytosol)
   Genes: WP_004316937.1 or CJE96_RS00785

97. Phosphatidylglycerol synthase (n-C16:1), EC 2.7.8.5
   CDP-1,2-dihexadec-9-enoylglycerol + Glycerol 3-phosphate -> CMP + H+ + Phosphatidylglycerophosphate (dihexadec-9-enoyl, n-C16:1)  (cytosol)
   Genes: WP_002936675.1 or CJE96_RS06820

98. phosphatidylglycerol phosphate phosphatase (n-C16:1), EC 3.1.3.27
   H2O + Phosphatidylglycerophosphate (dihexadec-9-enoyl, n-C16:1) -> Phosphatidylglycerol (dihexadec-9-enoyl, n-C16:1) + phosphate  (cytosol)
   Genes: CJE96_RS03050 or WP_002880242.1

99. Phosphatidylserine syntase (n-C16:1), EC 2.7.8.8
   CDP-1,2-dihexadec-9-enoylglycerol + L-serine -> CMP + H+ + phosphatidylserine (dihexadec-9-enoyl, n-C16:1)  (cytosol)
   Genes: WP_002859122.1 or CJE96_RS04815

100. Phosphatidylserine decarboxylase (n-C16:1), EC 4.1.1.65
   H+ + phosphatidylserine (dihexadec-9-enoyl, n-C16:1) -> CO2 + phosphatidylethanolamine (dihexadec-9enoyl, n-C16:1)  (cytosol)
   Genes: WP_002937664.1 or CJE96_RS03990 or WP_002868953.1

101. diacylglycerol kinase (n-C18:0), EC 2.7.1.107
   1,2-Diacyl-sn-glycerol (dioctadecanoyl, n-C18:0) + ATP -> ADP + H+ + 1,2-dioctadecanoyl-sn-glycerol 3-phosphate  (cytosol)
   Genes: WP_002938787.1 or CJE96_RS00445

102. diacylglycerol kinase (n-C18:1), EC 2.7.1.107
   1,2-Diacyl-sn-glycerol (dioctadec-11-enoyl, n-C18:1) + ATP -> ADP + H+ + 1,2-dioctadec-11-enoyl-sn-glycerol 3-phosphate  (cytosol)
   Genes: CJE96_RS00445 or WP_002938787.1

103. CDP-diacylglycerol synthetase (n-C18:1), EC 2.7.7.41
   CTP + H+ + 1,2-dioctadec-11-enoyl-sn-glycerol 3-phosphate -> CDP-1,2-dioctadec-11-enoylglycerol + Diphosphate  (cytosol)
   Genes: WP_004316937.1 or CJE96_RS00785

104. Phosphatidylglycerol synthase (n-C18:1), EC 2.7.8.5
   CDP-1,2-dioctadec-11-enoylglycerol + Glycerol 3-phosphate -> CMP + H+ + Phosphatidylglycerophosphate (dioctadec-11-enoyl, n-C18:1)  (cytosol)
   Genes: WP_002936675.1 or CJE96_RS06820

105. phosphatidylglycerol phosphate phosphatase (n-C18:1), EC 3.1.3.27
   H2O + Phosphatidylglycerophosphate (dioctadec-11-enoyl, n-C18:1) -> Phosphatidylglycerol (dioctadec-11-enoyl, n-C18:1) + phosphate  (cytosol)
   Genes: CJE96_RS03050 or WP_002880242.1

106. Phosphatidylserine syntase (n-C18:1), EC 2.7.8.8
   CDP-1,2-dioctadec-11-enoylglycerol + L-serine -> CMP + H+ + phosphatidylserine (dioctadec-11-enoyl, n-C18:1)  (cytosol)
   Genes: CJE96_RS04815 or WP_002859122.1

107. Phosphatidylserine decarboxylase (n-C18:1), EC 4.1.1.65
   H+ + phosphatidylserine (dioctadec-11-enoyl, n-C18:1) -> CO2 + phosphatidylethanolamine (dioctadec-11-enoyl, n-C18:1)  (cytosol)
   Genes: WP_002868953.1 or CJE96_RS03990 or WP_002937664.1

108. Ethanolamine-Phosphate Cytidylyltransferase, EC 2.7.7.14
   (2-Aminoethyl)phosphonate + CTP + H+ -> CMP-2-aminoethylphosphonate + Diphosphate  (cytosol)
   Genes: CJE96_RS08385

109. glycerol-3-phosphate acyltransferase (C12:0), EC 2.3.1.15
   Dodecanoyl-ACP (n-C12:0ACP) + Glycerol 3-phosphate -> 1-acyl-sn-glycerol 3-phosphate(2-) + acyl carrier protein  (cytosol)
   Genes: WP_002860289.1 or (CJE96_RS06070 and CJE96_RS05915)

110. 1-tetradecanoyl-sn-glycerol 3-phosphate O-acyltransferase (n-C12:0), EC 2.3.1.51
   1-acyl-sn-glycerol 3-phosphate(2-) + Dodecanoyl-ACP (n-C12:0ACP) -> acyl carrier protein + 1,2-didodecanoyl-sn-glycerol 3-phosphate  (cytosol)
   Genes: WP_002882469.1 or CJE96_RS07120

111. glycerol-3-phosphate acyltransferase (C14:0), EC 2.3.1.15
   Glycerol 3-phosphate + Myristoyl-ACP (n-C14:0ACP) -> 1-tetradecanoyl-sn-glycerol 3-phosphate + acyl carrier protein  (cytosol)
   Genes: WP_002860289.1 or (CJE96_RS06070 and CJE96_RS05915)

112. 1-tetradecanoyl-sn-glycerol 3-phosphate O-acyltransferase (n-C14:0), EC 2.3.1.51
   1-tetradecanoyl-sn-glycerol 3-phosphate + Myristoyl-ACP (n-C14:0ACP) -> acyl carrier protein + 1,2-ditetradecanoyl-sn-glycerol 3-phosphate  (cytosol)
   Genes: WP_002882469.1 or CJE96_RS07120

113. glycerol-3-phosphate acyltransferase (C14:1), EC 2.3.1.15
   Glycerol 3-phosphate + cis-tetradec-7-enoyl-[acyl-carrier protein] (n-C14:1) -> 1-tetradec-7-enoyl-sn-glycerol 3-phosphate + acyl carrier protein  (cytosol)
   Genes: WP_002860289.1 or (CJE96_RS06070 and CJE96_RS05915)

114. 1-tetradec-7-enoyl-sn-glycerol 3-phosphate O-acyltransferase (n-C14:1), EC 2.3.1.51
   1-tetradec-7-enoyl-sn-glycerol 3-phosphate + cis-tetradec-7-enoyl-[acyl-carrier protein] (n-C14:1) -> acyl carrier protein + 1,2-ditetradec-7-enoyl-sn-glycerol 3-phosphate  (cytosol)
   Genes: WP_002882469.1 or CJE96_RS07120

115. glycerol-3-phosphate acyltransferase (C16:0), EC 2.3.1.15
   Glycerol 3-phosphate + Palmitoyl-ACP (n-C16:0ACP) -> 1-hexadecanoyl-sn-glycerol 3-phosphate + acyl carrier protein  (cytosol)
   Genes: WP_002860289.1 or (CJE96_RS06070 and CJE96_RS05915)

116. 1-hexadecanoyl-sn-glycerol 3-phosphate O-acyltransferase (n-C16:0), EC 2.3.1.51
   1-hexadecanoyl-sn-glycerol 3-phosphate + Palmitoyl-ACP (n-C16:0ACP) -> acyl carrier protein + 1,2-dihexadecanoyl-sn-glycerol 3-phosphate  (cytosol)
   Genes: WP_002882469.1 or CJE96_RS07120

117. glycerol-3-phosphate acyltransferase (C16:1), EC 2.3.1.15
   Glycerol 3-phosphate + cis-hexadec-9-enoyl-[acyl-carrier protein] (n-C16:1) -> 1-hexadec-9-enoyl-sn-glycerol 3-phosphate + acyl carrier protein  (cytosol)
   Genes: WP_002860289.1 or (CJE96_RS06070 and CJE96_RS05915)

118. 1-hexadec-7-enoyl-sn-glycerol 3-phosphate O-acyltransferase (n-C16:1), EC 2.3.1.51
   1-hexadec-9-enoyl-sn-glycerol 3-phosphate + cis-hexadec-9-enoyl-[acyl-carrier protein] (n-C16:1) -> acyl carrier protein + 1,2-dihexadec-9-enoyl-sn-glycerol 3-phosphate  (cytosol)
   Genes: WP_002882469.1 or CJE96_RS07120

119. glycerol-3-phosphate acyltransferase (C18:0), EC 2.3.1.15
   Glycerol 3-phosphate + Octadecanoyl-ACP (n-C18:0ACP) -> 1-octadecanoyl-sn-glycerol 3-phosphate + acyl carrier protein  (cytosol)
   Genes: WP_002860289.1 or (CJE96_RS05915 and CJE96_RS06070)

120. 1-octadecanoyl-sn-glycerol 3-phosphate O-acyltransferase (n-C18:0), EC 2.3.1.51
   1-octadecanoyl-sn-glycerol 3-phosphate + Octadecanoyl-ACP (n-C18:0ACP) -> acyl carrier protein + 1,2-dioctadecanoyl-sn-glycerol 3-phosphate  (cytosol)
   Genes: WP_002882469.1 or CJE96_RS07120

121. glycerol-3-phosphate acyltransferase (C18:1), EC 2.3.1.15
   Glycerol 3-phosphate + cis-octadec-11-enoyl-[acyl-carrier protein] (n-C18:1) -> 1-octadec-11-enoyl-sn-glycerol 3-phosphate + acyl carrier protein  (cytosol)
   Genes: WP_002860289.1 or (CJE96_RS06070 and CJE96_RS05915)

122. 1-octadec-7-enoyl-sn-glycerol 3-phosphate O-acyltransferase (n-C18:1), EC 2.3.1.51
   1-octadec-11-enoyl-sn-glycerol 3-phosphate + cis-octadec-11-enoyl-[acyl-carrier protein] (n-C18:1) -> acyl carrier protein + 1,2-dioctadec-11-enoyl-sn-glycerol 3-phosphate  (cytosol)
   Genes: WP_002882469.1 or CJE96_RS07120

123. Glycerol-3-Phosphate Dehydrogenase (NAD), EC 1.1.1.94
   Glycerol 3-phosphate + NAD+ <-> Dihydroxyacetone phosphate + H+ + NADH  (cytosol)
   Genes: CJE96_RS03405 or CJE96_RS03405

124. glycerol-3-phosphate dehydrogenase (NADP), EC 1.1.1.94
   Glycerol 3-phosphate + NADP+ -> Dihydroxyacetone phosphate + H+ + NADPH  (cytosol)
   Genes: CJE96_RS03405 or CJE96_RS03405

125. glycerol-3-phosphate dehydrogenase (ubiquinone-8), EC 1.1.99.5
   Glycerol 3-phosphate + Ubiquinone-8 -> Dihydroxyacetone phosphate + Ubiquinol-8  (cytosol)
   Genes: WP_002937857.1

126. glycerol 3 phosphate dehydrogenase FAD irreversible
   FAD + Glycerol 3-phosphate -> Dihydroxyacetone phosphate + FADH2  (cytosol)
   Genes: WP_002937857.1

127. Phosphatidylcholine:Sterol O-Acyltransferase, EC 2.3.1.43
   cholesterol + Phosphatidylcholine -> lysophosphatidylcholine + cholesterol ester  (cytosol)
   Genes: WP_002936892.1 or CJE96_RS06185

128. Lysolecithin 2,3-acylmutase
   2-Acyl-Sn-Glycero-3-Phosphocholine <-> lysophosphatidylcholine  (cytosol)
   Genes: CJE96_RS08370 or CJE96_RS05905 or WP_002937007.1

129. anteisoheptadecanoyl-Diacylglycerol kinase, EC 2.7.1.107
   1,2-Dianteisoheptadecanoyl-sn-glycerol + ATP -> ADP + H+ + 1,2-dianteisoheptadecanoyl-sn-glycerol 3-phosphate (14-methyl-hexadecanoyl, anteiso-C17)  (cytosol)
   Genes: CJE96_RS00445 or WP_002938787.1

130. anteisopentadecanoyl-Diacylglycerol kinase, EC 2.7.1.107
   1,2-Dianteisopentadecanoyl-sn-glycerol + ATP -> ADP + H+ + 1,2-dianteisopentadecanoyl-sn-glycerol 3-phosphate (12-methyl-tetradecanoyl, anteiso-C15)  (cytosol)
   Genes: WP_002938787.1 or CJE96_RS00445

131. isoheptadecanoyl-Diacylglycerol kinase, EC 2.7.1.107
   1,2-Diisoheptadecanoyl-sn-glycerol + ATP -> ADP + H+ + 1,2-diisoheptadecanoyl-sn-glycerol 3-phosphate (15-methyl-hexadecanoyl, iso-C17)  (cytosol)
   Genes: WP_002938787.1 or CJE96_RS00445

132. isohexadecanoyl-Diacylglycerol kinase, EC 2.7.1.107
   1,2-Diisohexadecanoyl-sn-glycerol + ATP -> ADP + H+ + 1,2-diisohexadecanoyl-sn-glycerol 3-phosphate (14-methyl-pentadecanoyl, iso-C16)  (cytosol)
   Genes: CJE96_RS00445 or WP_002938787.1

133. isopentadecanoyl-Diacylglycerol kinase, EC 2.7.1.107
   1,2-Diisopentadecanoyl-sn-glycerol + ATP -> ADP + H+ + 1,2-diisopentadecanoyl-sn-glycerol 3-phosphate (13-methyl-tetradecanoyl, iso-C15)  (cytosol)
   Genes: WP_002938787.1 or CJE96_RS00445

134. isotetradecanoyl-Diacylglycerol kinase, EC 2.7.1.107
   1,2-Diisotetradecanoyl-sn-glycerol + ATP -> ADP + H+ + 1,2-diisotetradecanoyl-sn-glycerol 3-phosphate (12-methyl-tridecanoyl, iso-C14)  (cytosol)
   Genes: CJE96_RS00445 or WP_002938787.1

135. CTP:N-methylethanolamine-phosphate cytidylyltransferase
   N-methylethanolaminium phosphate(1-) + CTP + H+ <-> CDP-N-methylethanolamine + Diphosphate  (cytosol)
   Genes: CJE96_RS03035 or WP_032595058.1 or CJE96_RS08220

136. Phosphoethanolamine Cytidyltransferase, EC 2.7.7.14
   CTP + O-phosphonatoethanaminium(1-) + H+ -> CDP-ethanolamine(1-) + Diphosphate  (cytosol)
   Genes: CJE96_RS08385

137. Alkyl Acylglycerol Phosphoethanolamine Transferase
   1-alkyl 2-acylglycerol + CDP-ethanolamine(1-) + H+ -> 1-alkyl 2-acylglycerol 3-phosphoethanolamine + CMP + H2O  (cytosol)
   Genes: CJE96_RS02600 or WP_002938056.1

Genes: CJE96_RS05550, WP_004316605.1, WP_002882469.1, CJE96_RS07120, CJE96_RS02600, WP_002938056.1, WP_002936635.1, WP_002938815.1, CJE96_RS06430, WP_002938787.1, CJE96_RS00445, WP_004316937.1, CJE96_RS00785, CJE96_RS08385, WP_002860289.1, CJE96_RS06070, CJE96_RS05915, CJE96_RS03405, WP_002937857.1, WP_002936892.1, CJE96_RS06185, CJE96_RS08370, CJE96_RS05905, WP_002937007.1, CJE96_RS03035, WP_032595058.1, CJE96_RS08220, CJE96_RS03050, WP_002880242.1, CJE96_RS06820, WP_002936675.1, CJE96_RS03990, WP_002868953.1, WP_002937664.1, CJE96_RS04815, WP_002859122.1

Subsystem: Glycerophospholipid metabolism